# Phospholipid Biosynthesis CL(14:0/15:0cycw5/17:0cycw7/14:0) (SMP0608562)

Organism: Tannerella forsythia
Category: Metabolite Pathway / Metabolic
Propagated by homology from SMP0001046

## Description
Phospholipids are membrane components in E. coli. The major phospholipids of E. coli are phosphatidylethanolamine, phosphatidylglycerol, and cardiolipin. All phospholipids contain sn-glycerol-3-phosphate esterified with fatty acids at the sn-1 and sn-2 positions. The reaction starts from a glycerone phosphate (dihydroxyacetone phosphate) produced in glycolysis. The glycerone phosphate is transformed into an sn-glycerol 3-phosphate (glycerol 3 phosphate) by NADPH-driven glycerol-3-phosphate dehydrogenase. sn-Glycerol 3-phosphate is transformed to a 1-acyl-sn-glycerol 3-phosphate (lysophosphatidic acid). This can be achieved by an sn-glycerol-3-phosphate acyltransferase that interacts either with a long-chain acyl-CoA or with an acyl-[acp]. The 1-acyl-sn-glycerol 3-phosphate is transformed into a 1,2-diacyl-sn-glycerol 3-phosphate (phosphatidic acid) through a 1-acylglycerol-3-phosphate O-acyltransferase. This compound is then converted into a CPD-diacylglycerol through a CTP phosphatidate cytididyltransferase. CPD-diacylglycerol can be transformed either into an L-1-phosphatidylserine or an L-1-phosphatidylglycerol-phosphate through a phosphatidylserine synthase or a phosphatidylglycerophosphate synthase, respectively. The L-1-phosphatidylserine transforms into L-1-phosphatidylethanolamine through a phosphatidylserine decarboxylase. On the other hand, L-1-phosphatidylglycerol-phosphate gets transformed into an L-1-phosphatidyl-glycerol through a phosphatidylglycerophosphatase. These 2 products combine to produce a cardiolipin and an ethanolamine. The L-1 phosphatidyl-glycerol can also interact with cardiolipin synthase resulting in a glycerol and a cardiolipin.

## Proteins
Glycerol-3-phosphate dehydrogenase; 1-acyl-sn-glycerol-3-phosphate acyltransferase; Phosphatidate cytidylyltransferase; Thioredoxin; 1,4-alpha-glucan branching enzyme GlgB; Cardiolipin synthase; Pyruvate dehydrogenase

## Genes in the diagram
gpsA, CLI86_02980, EII41_05360, cdsA, EII40_08765, EII41_12030, EII40_11420, EII41_09270, glgB, cls

## Metabolites
9,10-Methylenetetradecanoyl-CoA; acyl-[acp] ; a holo-[acyl-carrier protein]; Antigen; Carbon dioxide; CDP-DG(14:0/15:0cycw5); CDP-DG(17:0cycw7/14:0); CL(14:0/15:0cycw5/17:0cycw7/14:0); Coenzyme A; Cytidine monophosphate; Cytidine triphosphate; Dihydroxyacetone phosphate; Ethanolamine; Glycerol; Glycerol 3-phosphate; Hydrogen Ion; L-Serine; LysoPA(14:0/0:0); NADP; NADPH; PA(14:0/15:0cycw5); PE(14:0/15:0cycw5); PG(14:0/15:0cycw5); PG(17:0cycw7/14:0); PGP(17:0cycw7/14:0); Phosphate; Protein; PS(14:0/15:0cycw5); Pyrophosphate; Tetradecanoyl-CoA ; Thioredoxin; Water

## Reactions among these elements
1. PG(17:0cycw7/14:0) + PG(14:0/15:0cycw5) => Glycerol + CL(14:0/15:0cycw5/17:0cycw7/14:0); catalyst: cardiolipin synthase